A KEGG organism pathway
Organism: Lichenicola cladoniae (Prokaryotes > Bacteria > Alphaproteobacteria > Lichenicola) (part 2 of 3)
The steps and any description are KEGG's general ones. This genome's genes are matched to them by orthology.

[Reaction sequence 16]
8) Sirohydrochlorin <=> Siroheme. Siroheme + 2 H+ <=> Fe2+ + Sirohydrochlorin (R02864, EC 4.99.1.4). Catalysed by uroporphyrin-III C-methyltransferase / precorrin-2 dehydrogenase / sirohydrochlorin ferrochelatase: HN018_19705.

[Reaction sequence 17 (genes listed for only part of it)]
1) Acetyl-CoA + Oxaloacetate <=> Citrate. Citrate + CoA <=> Acetyl-CoA + H2O + Oxaloacetate (R00351, EC 2.3.3.1, 2.3.3.5). Catalysed by citrate synthase: gltA (HN018_12910); 2-methylcitrate synthase: prpC (HN018_00010).
2) Citrate <=> cis-Aconitate. Citrate <=> cis-Aconitate + H2O (R01325, EC 4.2.1.3). Catalysed by aconitate hydratase: acnA (HN018_02305).
3) cis-Aconitate <=> Isocitrate. Isocitrate <=> cis-Aconitate + H2O (R01900, EC 4.2.1.3). Catalysed by aconitate hydratase: acnA.
4) Isocitrate <=> Glyoxylate. Reaction R00479. No gene is listed for this step.
5) Acetyl-CoA + Glyoxylate => (S)-Malate. Reaction R00472 or R00473 then R10612. No gene is listed for this step.
6) (S)-Malate <=> Oxaloacetate. (S)-Malate + NAD+ <=> Oxaloacetate + NADH + H+ (R00342, EC 1.1.1.37). Catalysed by malate dehydrogenase: mdh (HN018_02655).

[Reaction sequence 18 (genes listed for only part of it)]
1) L-Valine <=> 3-Methyl-2-oxobutanoic acid. Reaction R01214 (HN018_11465), as in step 5 of reaction sequence 1.
2) 3-Methyl-2-oxobutanoic acid <=> 2-Dehydropantoate. 5,10-Methylenetetrahydrofolate + 3-Methyl-2-oxobutanoic acid + H2O <=> Tetrahydrofolate + 2-Dehydropantoate (R01226, EC 2.1.2.11). Catalysed by 3-methyl-2-oxobutanoate hydroxymethyltransferase: panB (HN018_08615).
3) 2-Dehydropantoate <=> (R)-Pantoate. (R)-Pantoate + NADP+ <=> 2-Dehydropantoate + NADPH + H+ (R02472, EC 1.1.1.169). Catalysed by 2-dehydropantoate 2-reductase: HN018_03955, HN018_04255, HN018_22665.
4) New starting compound: L-Aspartate <=> beta-Alanine. Reaction R00489. No gene is listed for this step.
5) (R)-Pantoate + beta-Alanine <=> Pantothenate. ATP + (R)-Pantoate + beta-Alanine <=> AMP + Diphosphate + Pantothenate (R02473, EC 6.3.2.1). Catalysed by pantoate--beta-alanine ligase: HN018_08620.

[Reaction sequence 19 (genes listed for only part of it)]
1) D-Glucose 1-phosphate <=> ADP-glucose. Reaction R00948. No gene is listed for this step.
2) ADP-glucose <=> Amylose. Reaction R02421. No gene is listed for this step.
3) Amylose <=> Starch (R02110, EC 2.4.1.18). Catalysed by 1,4-alpha-glucan branching enzyme: glgB (HN018_07300).
4) Starch <=> Maltodextrin. Starch + n H2O <=> (n+1) Maltodextrin (R11261, EC 3.2.1.68). Catalysed by isoamylase: glgX (HN018_05025), glgX (HN018_19020).
5) Maltodextrin <=> 1-alpha-D-[(1->4)-alpha-D-Glucosyl](n-1)-alpha-D-glucopyranoside (R01824, EC 5.4.99.15). Catalysed by (1->4)-alpha-D-glucan 1-alpha-D-glucosylmutase: treY (HN018_19030).
6) 1-alpha-D-[(1->4)-alpha-D-Glucosyl](n-1)-alpha-D-glucopyranoside <=> alpha,alpha-Trehalose. 1-alpha-D-[(1->4)-alpha-D-Glucosyl](n-1)-alpha-D-glucopyranoside + H2O <=> alpha,alpha-Trehalose + Maltodextrin (R11256, EC 3.2.1.141). Catalysed by maltooligosyltrehalose trehalohydrolase: treZ (HN018_19025).

[Reaction sequence 20]
1) Chorismate <=> Prephenate (R01715, EC 5.4.99.5). Catalysed by chorismate mutase: HN018_12900.
2) Prephenate <=> Phenylpyruvate. Prephenate <=> Phenylpyruvate + H2O + CO2 (R01373, EC 4.2.1.51). Catalysed by prephenate dehydratase: HN018_04805.
3) Phenylpyruvate <=> L-Phenylalanine. L-Phenylalanine + 2-Oxoglutarate <=> Phenylpyruvate + L-Glutamate (R00694, EC 2.6.1.1, 2.6.1.9). Catalysed by aspartate aminotransferase: HN018_12655, HN018_12660, HN018_27840; histidinol-phosphate aminotransferase: HN018_15795, HN018_19080.

[Reaction sequence 21 (genes listed for only part of it)]
1) Dimethylallyl diphosphate + Isopentenyl diphosphate <=> Geranyl diphosphate. Dimethylallyl diphosphate + Isopentenyl diphosphate <=> Diphosphate + Geranyl diphosphate (R01658, EC 2.5.1.1). Catalysed by farnesyl diphosphate synthase: HN018_17600.
2) Geranyl diphosphate + Isopentenyl diphosphate <=> trans,trans-Farnesyl diphosphate. Geranyl diphosphate + Isopentenyl diphosphate <=> Diphosphate + trans,trans-Farnesyl diphosphate (R02003, EC 2.5.1.10). Catalysed by farnesyl diphosphate synthase: HN018_17600.
3) trans,trans-Farnesyl diphosphate + Isopentenyl diphosphate <=> Geranylgeranyl diphosphate. Reaction R02061. No gene is listed for this step.

[Further reactions]
* Delta7-Avenasterol <=> 5-Dehydroavenasterol. Delta7-Avenasterol + 2 Ferrocytochrome b5 + Oxygen + 2 H+ <=> 5-Dehydroavenasterol + 2 Ferricytochrome b5 + 2 H2O (R07486, EC 1.14.19.20). Catalysed by Delta7-sterol 5-desaturase: HN018_22190.
* Episterol <=> 5-Dehydroepisterol. Episterol + 2 Ferrocytochrome b5 + Oxygen + 2 H+ <=> 5-Dehydroepisterol + 2 Ferricytochrome b5 + 2 H2O (R07491, EC 1.14.19.20). Catalysed by Delta7-sterol 5-desaturase: HN018_22190.
* 3-Oxo-OPC8-CoA <=> OPC6-CoA. OPC6-CoA + Acetyl-CoA <=> CoA + 3-Oxo-OPC8-CoA (R07891, EC 2.3.1.16). Catalysed by acetyl-CoA acyltransferase: HN018_09440, HN018_21710.
* 3-Oxo-OPC6-CoA <=> OPC4-CoA. OPC4-CoA + Acetyl-CoA <=> CoA + 3-Oxo-OPC6-CoA (R07895, EC 2.3.1.16). Catalysed by acetyl-CoA acyltransferase: HN018_09440, HN018_21710.
* 3-Oxo-OPC4-CoA <=> (+)-7-Isojasmonic acid CoA. (+)-7-Isojasmonic acid CoA + Acetyl-CoA <=> CoA + 3-Oxo-OPC4-CoA (R07899, EC 2.3.1.16). Catalysed by acetyl-CoA acyltransferase: HN018_09440, HN018_21710.
* Acetyl-CoA <=> Acetoacetyl-CoA. 2 Acetyl-CoA <=> CoA + Acetoacetyl-CoA (R00238, EC 2.3.1.16, 2.3.1.9). Catalysed by acetyl-CoA C-acetyltransferase: HN018_04335, HN018_09440; acetyl-CoA acyltransferase: HN018_09440, HN018_21710.
* (S)-3-Hydroxy-3-methylglutaryl-CoA <=> (R)-Mevalonate. (R)-Mevalonate + CoA + 2 NAD+ <=> (S)-3-Hydroxy-3-methylglutaryl-CoA + 2 NADH + 2 H+ (R02081, EC 1.1.1.88). Catalysed by hydroxymethylglutaryl-CoA reductase: HN018_27225.
* (5S,6S)-6-Amino-5-hydroxycyclohexa-1,3-diene-1-carboxylate <=> (1R,6S)-6-Amino-5-oxocyclohex-2-ene-1-carboxylate (R09707, EC 5.3.3.17). Catalysed by trans-2,3-dihydro-3-hydroxyanthranilate isomerase: HN018_06315.
* 2-Phosphoglycolate <=> Glycolate. 2-Phosphoglycolate + H2O <=> Glycolate + Orthophosphate (R01334, EC 3.1.3.18). Catalysed by phosphoglycolate phosphatase: HN018_07145.
* Hydrogen peroxide <=> Oxygen. 2 Hydrogen peroxide <=> Oxygen + 2 H2O (R00009, EC 1.11.1.6). Catalysed by catalase: HN018_01360, HN018_19090, HN018_21920.
* Glycine <=> L-Serine. 5,10-Methylenetetrahydrofolate + Glycine + H2O <=> Tetrahydrofolate + L-Serine (R00945, EC 2.1.2.1). Catalysed by glycine hydroxymethyltransferase: HN018_20230.
* Hydroxypyruvate <=> D-Glycerate. D-Glycerate + NAD+ <=> Hydroxypyruvate + NADH + H+ (R01388, EC 1.1.1.26, 1.1.1.81). Catalysed by glyoxylate reductase: HN018_13465; glyoxylate/hydroxypyruvate reductase: HN018_02350, HN018_03460, HN018_03980, HN018_22640.
* Hydroxypyruvate <=> D-Glycerate. D-Glycerate + NADP+ <=> Hydroxypyruvate + NADPH + H+ (R01392, EC 1.1.1.79, 1.1.1.81). Catalysed by glyoxylate/hydroxypyruvate reductase: HN018_02350, HN018_03460, HN018_03980, HN018_22640.
* Glycine <=> Ammonia. Glycine + Tetrahydrofolate + NAD+ <=> 5,10-Methylenetetrahydrofolate + Ammonia + CO2 + NADH + H+ (R01221, EC 1.4.1.27). Catalysed by glycine cleavage system P protein (glycine dehydrogenase): gcvP (HN018_20220); dihydrolipoyl dehydrogenase: HN018_02670, lpdA (HN018_09770); glycine cleavage system T protein (aminomethyltransferase): gcvT (HN018_20225); glycine cleavage system H protein: gcvH (HN018_20050).
* Demethylmenaquinol <=> Menaquinol. Demethylmenaquinol + S-Adenosyl-L-methionine <=> Menaquinol + S-Adenosyl-L-homocysteine (R09736, EC 2.1.1.163). Catalysed by demethylmenaquinone methyltransferase / 2-methoxy-6-polyprenyl-1,4-benzoquinol methylase: HN018_09090.
* D-Fructose 6-phosphate <=> D-Mannose 6-phosphate. D-Mannose 6-phosphate <=> D-Fructose 6-phosphate (R00772, EC 5.3.1.8). Catalysed by mannose-1-phosphate guanylyltransferase / mannose-6-phosphate isomerase: HN018_18780.
* D-Mannose 6-phosphate <=> D-Mannose 1-phosphate (R01818, EC 5.4.2.8). Catalysed by phosphomannomutase: HN018_06510.
* D-Mannose 1-phosphate <=> GDP-mannose. GTP + D-Mannose 1-phosphate <=> Diphosphate + GDP-mannose (R00885, EC 2.7.7.13). Catalysed by mannose-1-phosphate guanylyltransferase / mannose-6-phosphate isomerase: HN018_18780.
* Glycine <=> 5-Aminolevulinate. Succinyl-CoA + Glycine <=> 5-Aminolevulinate + CoA + CO2 (R00830, EC 2.3.1.37). Catalysed by 5-aminolevulinate synthase: hemA (HN018_15060).
* Anthraniloyl-CoA <=> 2-Methylquinolin-4-ol. Anthraniloyl-CoA + 2 Malonyl-CoA <=> 2-Methylquinolin-4-ol + 3 CO2 + 3 CoA (R12049, EC 2.3.1.-). Catalysed by acyl carrier protein: HN018_15320, HN018_16355, HN018_16500, HN018_18645.
* Indoleglycerol phosphate <=> Indole. Indoleglycerol phosphate <=> Indole + D-Glyceraldehyde 3-phosphate (R02340, EC 4.2.1.20). Catalysed by tryptophan synthase alpha chain: HN018_21300; tryptophan synthase beta chain: trpB.
* L-Methionine <=> S-Adenosyl-L-methionine. Orthophosphate + Diphosphate + S-Adenosyl-L-methionine <=> ATP + L-Methionine + H2O (R00177, EC 2.5.1.6). Catalysed by S-adenosylmethionine synthetase: HN018_00070.
* Phosphoenolpyruvate <=> 3-Phosphonopyruvate (R00661, EC 5.4.2.9). Catalysed by phosphoenolpyruvate phosphomutase: aepX (HN018_01540).
* 3-Phosphonopyruvate <=> Phosphonoacetaldehyde. 3-Phosphonopyruvate <=> Phosphonoacetaldehyde + CO2 (R04053, EC 4.1.1.82). Catalysed by phosphonopyruvate decarboxylase: aepY (HN018_01550).
* L-Tryptophan <=> Tryptamine. L-Tryptophan <=> Tryptamine + CO2 (R00685, EC 4.1.1.105, 4.1.1.28). Catalysed by aromatic-L-amino-acid/L-tryptophan decarboxylase: HN018_12605.
* L-Arogenate <=> L-Tyrosine. L-Arogenate + NAD+ <=> L-Tyrosine + CO2 + NADH + H+ (R00732, EC 1.3.1.43). Catalysed by cyclohexadieny/prephenate dehydrogenase: HN018_00245.
* L-Arogenate <=> L-Phenylalanine. L-Arogenate <=> L-Phenylalanine + H2O + CO2 (R00691, EC 4.2.1.51). Catalysed by prephenate dehydratase: HN018_04805.
* L-Glutamate + L-Cysteine => gamma-L-Glutamyl-L-cysteine. ATP + L-Glutamate + L-Cysteine <=> ADP + Orthophosphate + gamma-L-Glutamyl-L-cysteine (R00894, EC 6.3.2.2). Catalysed by glutamate---cysteine ligase: HN018_01435.
* L-Histidine => Hercynine. L-Histidine + 3 S-Adenosyl-L-methionine + H+ <=> Hercynine + 3 S-Adenosyl-L-homocysteine (R01169, EC 2.1.1.44). Catalysed by L-histidine Nalpha-methyltransferase: egtD (HN018_15230).
* trans,trans-Farnesyl diphosphate <=> di-trans,poly-cis-Undecaprenyl diphosphate. trans,trans-Farnesyl diphosphate + 8 Isopentenyl diphosphate <=> di-trans,poly-cis-Undecaprenyl diphosphate + 8 Diphosphate (R06447, EC 2.5.1.31). Catalysed by undecaprenyl diphosphate synthase: uppS (HN018_09890).
* trans,trans-Farnesyl diphosphate <=> all-trans-Octaprenyl diphosphate. trans,trans-Farnesyl diphosphate + 5 Isopentenyl diphosphate <=> all-trans-Octaprenyl diphosphate + 5 Diphosphate (R09248, EC 2.5.1.90). Catalysed by octaprenyl-diphosphate synthase: HN018_12970.
* S-Farnesyl protein <=> Protein C-terminal S-farnesyl-L-cysteine. S-Farnesyl protein + H2O <=> Protein C-terminal S-farnesyl-L-cysteine + Peptide (R09845, EC 3.4.24.84). Catalysed by STE24 endopeptidase: HN018_07605.
* Acyl-carrier protein + Malonyl-CoA <=> Malonyl-[acyl-carrier protein]. Malonyl-CoA + Acyl-carrier protein <=> CoA + Malonyl-[acyl-carrier protein] (R01626, EC 2.3.1.39). Catalysed by [acyl-carrier-protein] S-malonyltransferase: fabD (HN018_16365), HN018_16670, HN018_25420.
* Malonyl-CoA <=> 3,5-Dihydroxyphenylacetyl-CoA. 4 Malonyl-CoA <=> 3,5-Dihydroxyphenylacetyl-CoA + 3 CoA + 4 CO2 + H2O (R06625, EC 2.3.1.246). Catalysed by dehydration protein DpgD: HN018_09430.
* Acetyl-CoA <=> Malonyl-CoA. ATP + Acetyl-CoA + HCO3- <=> ADP + Orthophosphate + Malonyl-CoA (R00742, EC 6.4.1.2). Catalysed by acetyl-CoA carboxylase, biotin carboxylase subunit: accC (HN018_14835); acetyl-CoA carboxylase carboxyl transferase subunit alpha: HN018_07985; acetyl-CoA carboxylase carboxyl transferase subunit beta: HN018_21295; acetyl-CoA carboxylase biotin carboxyl carrier protein: HN018_14830.
* Acetate <=> Acetyl-CoA. ATP + Acetate + CoA <=> AMP + Diphosphate + Acetyl-CoA (R00235, EC 6.2.1.1). Catalysed by acetyl-CoA synthetase: acs (HN018_15660).
* Propanoyl-CoA + Acetyl-CoA <=> 2-Methylacetoacetyl-CoA. Propanoyl-CoA + Acetyl-CoA <=> CoA + 2-Methylacetoacetyl-CoA (R00927, EC 2.3.1.16). Catalysed by acetyl-CoA acyltransferase: HN018_09440, HN018_21710.
* cis-beta-D-Glucosyl-2-hydroxycinnamate <=> cis-2-Hydroxycinnamate. cis-beta-D-Glucosyl-2-hydroxycinnamate + H2O <=> cis-2-Hydroxycinnamate + D-Glucose (R04998, EC 3.2.1.21). Catalysed by beta-glucosidase: HN018_00580, HN018_17460.
* Acetaldehyde <=> Acetate. Acetaldehyde + NADP+ + H2O <=> Acetate + NADPH + H+ (R00711, EC 1.2.1.-). Catalysed by aldehyde dehydrogenase: HN018_20355.
* Malonyl-CoA <=> Dodecanoyl-[acyl-carrier protein]. Malonyl-CoA + Acetyl-CoA <=> Dodecanoyl-[acyl-carrier protein] (R11671). Catalysed by 3-oxoacyl-[acyl-carrier protein] reductase: HN018_01085, HN018_04530, HN018_08020, HN018_09415, fabG (HN018_15365), HN018_15615, HN018_16360, HN018_19045, HN018_22835, HN018_24440, HN018_24750, HN018_26385, HN018_27320, HN018_27860; enoyl-[acyl-carrier protein] reductase I: fabI (HN018_21160); [acyl-carrier-protein] S-malonyltransferase: fabD, HN018_16670, HN018_25420.
* L-Aspartate <=> Oxaloacetate. L-Aspartate + 2-Oxoglutarate <=> Oxaloacetate + L-Glutamate (R00355, EC 2.6.1.1). Catalysed by aspartate aminotransferase: HN018_12655, HN018_12660, HN018_27840.
* Oxaloacetate <=> Phosphoenolpyruvate. ATP + Oxaloacetate <=> ADP + Phosphoenolpyruvate + CO2 (R00341, EC 4.1.1.49). Catalysed by phosphoenolpyruvate carboxykinase (ATP): pckA (HN018_04130).
* Phosphoenolpyruvate + Glycerone <=> Pyruvate + Glycerone phosphate (R01012, EC 2.7.1.121). Catalysed by phosphoenolpyruvate---glycerone phosphotransferase subunit DhaK: HN018_01660, HN018_27590.
* Pyruvate <=> Phosphoenolpyruvate. ATP + Pyruvate <=> ADP + Phosphoenolpyruvate (R00200, EC 2.7.1.40). Catalysed by pyruvate kinase: pyk (HN018_02050).
* Pyruvate <=> Acetyl-CoA. Pyruvate + CoA + NAD+ <=> Acetyl-CoA + CO2 + NADH + H+ (R00209, EC 1.2.1.104). Catalysed by pyruvate dehydrogenase E1 component subunit alpha: pdhA (HN018_09755); pyruvate dehydrogenase E1 component subunit beta: HN018_09760; dihydrolipoyl dehydrogenase: HN018_02670, lpdA; pyruvate dehydrogenase E2 component (dihydrolipoyllysine-residue acetyltransferase): HN018_09765.
* Oxaloacetate <=> Phosphoenolpyruvate. GTP + Oxaloacetate <=> GDP + Phosphoenolpyruvate + CO2 (R00431, EC 4.1.1.32). Catalysed by phosphoenolpyruvate carboxykinase (GTP): HN018_23005.
* Oxaloacetate <=> Phosphoenolpyruvate. ITP + Oxaloacetate <=> IDP + Phosphoenolpyruvate + CO2 (R00726, EC 4.1.1.32). Catalysed by phosphoenolpyruvate carboxykinase (GTP): HN018_23005.
* Sinapyl alcohol <=> Syringyl lignin (R03919, EC 1.11.1.21). Catalysed by catalase-peroxidase: katG (HN018_19695).
* 3,4-Dihydroxy-L-phenylalanine <=> Dopamine. 3,4-Dihydroxy-L-phenylalanine <=> Dopamine + CO2 (R02080, EC 4.1.1.28). Catalysed by aromatic-L-amino-acid/L-tryptophan decarboxylase: HN018_12605.
* Dopamine <=> 3,4-Dihydroxyphenylacetaldehyde. Dopamine + H2O + Oxygen <=> 3,4-Dihydroxyphenylacetaldehyde + Ammonia + Hydrogen peroxide (R04300, EC 1.4.3.4). Catalysed by monoamine oxidase: HN018_01170, HN018_08895, HN018_09710.
* L-Tyrosine <=> 3-(4-Hydroxyphenyl)pyruvate. L-Tyrosine + 2-Oxoglutarate <=> 3-(4-Hydroxyphenyl)pyruvate + L-Glutamate (R00734, EC 2.6.1.1, 2.6.1.9). Catalysed by aspartate aminotransferase: HN018_12655, HN018_12660, HN018_27840; histidinol-phosphate aminotransferase: HN018_15795, HN018_19080.
* L-Tyrosine <=> Tyramine. L-Tyrosine <=> Tyramine + CO2 (R00736, EC 4.1.1.28). Catalysed by aromatic-L-amino-acid/L-tryptophan decarboxylase: HN018_12605.
* Coniferyl alcohol <=> Guaiacyl lignin (R02596, EC 1.11.1.21). Catalysed by catalase-peroxidase: katG.
* 4-Coumaryl alcohol <=> p-Hydroxyphenyl lignin (R04007, EC 1.11.1.21). Catalysed by catalase-peroxidase: katG.
* Dimethylallyl diphosphate <=> tRNA containing 6-isopentenyladenosine. Dimethylallyl diphosphate + tRNA adenine <=> Diphosphate + tRNA containing 6-isopentenyladenosine (R01122, EC 2.5.1.75). Catalysed by tRNA dimethylallyltransferase: miaA (HN018_18495).
* Dimethylallyl diphosphate <=> 1-Hydroxy-2-methyl-2-butenyl 4-diphosphate. Dimethylallyl diphosphate + 2 Oxidized ferredoxin + H2O <=> 1-Hydroxy-2-methyl-2-butenyl 4-diphosphate + 2 Reduced ferredoxin + 2 H+ (R08210, EC 1.17.7.4). Catalysed by 4-hydroxy-3-methylbut-2-en-1-yl diphosphate reductase: ispH.
* Menaquinone <=> Menaquinol. Menaquinone + H+ + NADH <=> Menaquinol + NAD+ (R02964, EC 1.6.5.2). Catalysed by NAD(P)H dehydrogenase (quinone): HN018_24585; NAD(P)H dehydrogenase (quinone): wrbA (HN018_07890), wrbA (HN018_15280); NAD(P)H dehydrogenase (quinone): HN018_26565.
* Phylloquinol <=> Phylloquinone. Phylloquinone + NADH + H+ <=> Phylloquinol + NAD+ (R03816, EC 1.6.5.2). Catalysed by NAD(P)H dehydrogenase (quinone): HN018_24585; NAD(P)H dehydrogenase (quinone): wrbA; NAD(P)H dehydrogenase (quinone): HN018_26565.
* Diacetyl <=> (S)-Acetoin. Diacetyl + NADH + H+ <=> (S)-Acetoin + NAD+ (R09078, EC 1.1.1.304). Catalysed by meso-butanediol dehydrogenase / (S,S)-butanediol dehydrogenase / diacetyl reductase: HN018_04155, HN018_08470, HN018_17910, HN018_20995; meso-butanediol dehydrogenase / (S,S)-butanediol dehydrogenase / diacetyl reductase: HN018_06425.
* 2-Oxoglutarate <=> Succinyl-CoA. 2-Oxoglutarate + CoA + NAD+ <=> Succinyl-CoA + CO2 + NADH + H+ (R08549, EC 1.2.1.105). Catalysed by 2-oxoglutarate dehydrogenase E1 component: HN018_02660; dihydrolipoyl dehydrogenase: HN018_02670, lpdA; 2-oxoglutarate dehydrogenase E2 component (dihydrolipoamide succinyltransferase): odhB (HN018_02665).
* L-Glutamate <=> 2-Oxoglutarate. 2 L-Glutamate + NADP+ <=> L-Glutamine + 2-Oxoglutarate + NADPH + H+ (R00114, EC 1.4.1.13). Catalysed by glutamate synthase (NADPH) large chain: gltB (HN018_10075); glutamate synthase (NADPH) small chain: HN018_10070.
* L-Glutamate <=> L-Glutamyl 5-phosphate. ATP + L-Glutamate <=> ADP + L-Glutamyl 5-phosphate (R00239, EC 2.7.2.11). Catalysed by glutamate 5-kinase: HN018_13225.
* L-Glutamate <=> N-Acetyl-L-glutamate. Acetyl-CoA + L-Glutamate <=> CoA + N-Acetyl-L-glutamate (R00259, EC 2.3.1.1). Catalysed by glutamate N-acetyltransferase / amino-acid N-acetyltransferase: argJ (HN018_08140).
* N-Acetyl-L-glutamate <=> N-Acetyl-L-glutamate 5-phosphate. ATP + N-Acetyl-L-glutamate <=> ADP + N-Acetyl-L-glutamate 5-phosphate (R02649, EC 2.7.2.8). Catalysed by acetylglutamate kinase: argB (HN018_09975).
* Uroporphyrinogen I <=> Coproporphyrinogen I. Uroporphyrinogen I <=> Coproporphyrinogen I + 4 CO2 (R04972, EC 4.1.1.37). Catalysed by uroporphyrinogen decarboxylase: HN018_21370.
* Heme <=> Heme O. Heme + H2O + trans,trans-Farnesyl diphosphate <=> Heme O + Diphosphate (R07411, EC 2.5.1.141). Catalysed by heme o synthase: HN018_06360.
* Heme O <=> Heme A. Heme O + H2O + 2 Acceptor <=> Heme A + 2 Reduced acceptor (R07412, EC 1.17.99.9). Catalysed by heme a synthase: HN018_14860.
* 3-Phospho-D-glycerate <=> 3-Phospho-D-glyceroyl phosphate. ATP + 3-Phospho-D-glycerate <=> ADP + 3-Phospho-D-glyceroyl phosphate (R01512, EC 2.7.2.3). Catalysed by phosphoglycerate kinase: HN018_15080.
* 3-Phospho-D-glycerate <=> 3-Phosphonooxypyruvate. 3-Phospho-D-glycerate + NAD+ <=> 3-Phosphonooxypyruvate + NADH + H+ (R01513, EC 1.1.1.95). Catalysed by D-3-phosphoglycerate dehydrogenase / 2-oxoglutarate reductase: serA (HN018_04780), HN018_18120, serA (HN018_22995), HN018_24335.
* L-Serine <=> Pyruvate. L-Serine <=> Pyruvate + Ammonia (R00220, EC 4.3.1.19). Catalysed by threonine dehydratase: HN018_05655.
* L-Serine <=> O-Phospho-L-serine. O-Phospho-L-serine + H2O <=> L-Serine + Orthophosphate (R00582, EC 3.1.3.3). Catalysed by phosphoserine phosphatase: serB (HN018_18500).
* O-Phospho-L-serine <=> 3-Phosphonooxypyruvate. O-Phospho-L-serine + 2-Oxoglutarate <=> 3-Phosphonooxypyruvate + L-Glutamate (R04173, EC 2.6.1.52). Catalysed by phosphoserine aminotransferase: HN018_12790.
* L-Cystathionine <=> L-Homocysteine. L-Cystathionine + H2O <=> L-Homocysteine + Ammonia + Pyruvate (R01286, EC 4.4.1.13). Catalysed by cysteine-S-conjugate beta-lyase: metC (HN018_04760); cysteine-S-conjugate beta-lyase: HN018_01090.
* L-Homocysteine <=> L-Methionine. 5-Methyltetrahydrofolate + L-Homocysteine <=> Tetrahydrofolate + L-Methionine (R00946, EC 2.1.1.13). Catalysed by 5-methyltetrahydrofolate--homocysteine methyltransferase: metH (HN018_16115).
* 2-(2'-Methylthio)ethylmalic acid <=> 3-(2'-Methylthio)ethylmalic acid (R08620, EC 4.2.1.170). Catalysed by 3-isopropylmalate/(R)-2-methylmalate dehydratase large subunit: leuC.
* 2-Oxo-5-methylthiopentanoic acid <=> Homomethionine. 2-Oxo-5-methylthiopentanoic acid + L-Amino acid <=> Homomethionine + 2-Oxo acid (R08622, EC 2.6.1.-). Catalysed by branched-chain amino acid aminotransferase: HN018_11465.
* D-Glycerate <=> 2-Phospho-D-glycerate. D-Glycerate + ATP <=> 2-Phospho-D-glycerate + ADP (R08572, EC 2.7.1.165). Catalysed by glycerate 2-kinase: HN018_13430.
* 2-Phospho-D-glycerate <=> Phosphoenolpyruvate. 2-Phospho-D-glycerate <=> Phosphoenolpyruvate + H2O (R00658, EC 4.2.1.11). Catalysed by enolase 1/2/3: eno (HN018_09660).
* 2-Phospho-D-glycerate <=> 3-Phospho-D-glycerate (R01518, EC 5.4.2.12). Catalysed by 2,3-bisphosphoglycerate-independent phosphoglycerate mutase: HN018_05595.
* Ammonia <=> L-Glutamine. L-Glutamine + H2O <=> L-Glutamate + Ammonia (R00256, EC 3.5.1.2, 6.3.5.5). Catalysed by carbamoyl-phosphate synthase large subunit: carB; carbamoyl-phosphate synthase small subunit: carA; phosphoribosylformylglycinamidine synthase subunit PurQ / glutaminase: purQ (HN018_04705).
* L-Proline <=> (S)-1-Pyrroline-5-carboxylate. L-Proline + NAD+ <=> (S)-1-Pyrroline-5-carboxylate + NADH + H+ (R01248, EC 1.5.1.2). Catalysed by pyrroline-5-carboxylate reductase: HN018_16585.
* L-Proline <=> (S)-1-Pyrroline-5-carboxylate. L-Proline + NADP+ <=> (S)-1-Pyrroline-5-carboxylate + NADPH + H+ (R01251, EC 1.5.1.2). Catalysed by pyrroline-5-carboxylate reductase: HN018_16585.
* L-Proline <=> (S)-1-Pyrroline-5-carboxylate. L-Proline + Quinone <=> (S)-1-Pyrroline-5-carboxylate + Hydroquinone (R01253, EC 1.5.5.2). Catalysed by RHH-type transcriptional regulator, proline utilization regulon repressor / proline dehydrogenase / delta 1-pyrroline-5-carboxylate dehydrogenase: putA (HN018_12865).
* ATP + Glycerol <=> ADP + sn-Glycerol 3-phosphate (R00847, EC 2.7.1.30). Catalysed by glycerol kinase: glpK (HN018_07415), HN018_17940.
* ATP + Glycerone <=> ADP + Glycerone phosphate (R01011, EC 2.7.1.29). Catalysed by glycerone kinase: HN018_17565.
* Phosphatidate <=> CDP-diacylglycerol. CDP-diacylglycerol + H2O <=> CMP + Phosphatidate (R01797, EC 3.6.1.26). Catalysed by CDP-diacylglycerol pyrophosphatase: HN018_14315.
* CDP-diacylglycerol <=> Phosphatidylserine. CDP-diacylglycerol + L-Serine <=> CMP + Phosphatidylserine (R01800, EC 2.7.8.8). Catalysed by CDP-diacylglycerol---serine O-phosphatidyltransferase: HN018_06080.
* Phosphatidylserine <=> Phosphatidylethanolamine. Phosphatidylserine <=> Phosphatidylethanolamine + CO2 (R02055, EC 4.1.1.65). Catalysed by phosphatidylserine decarboxylase: HN018_06085.
* Phosphatidate <=> CDP-diacylglycerol. CTP + Phosphatidate <=> Diphosphate + CDP-diacylglycerol (R01799, EC 2.7.7.41). Catalysed by phosphatidate cytidylyltransferase: HN018_09895.
* Phosphatidate <=> 1-Acyl-sn-glycerol 3-phosphate. Phosphatidate + CoA <=> 1-Acyl-sn-glycerol 3-phosphate + Acyl-CoA (R02241, EC 2.3.1.51). Catalysed by 1-acyl-sn-glycerol-3-phosphate acyltransferase: HN018_06150.
* Phosphatidylcholine <=> 1,2-Diacyl-sn-glycerol. Phosphatidylcholine + H2O <=> 1,2-Diacyl-sn-glycerol + Choline phosphate (R01312, EC 3.1.4.3). Catalysed by phospholipase C: HN018_07555, HN018_15680.
* 1,2-Diacyl-sn-glycerol <=> Phosphatidate. ATP + 1,2-Diacyl-sn-glycerol <=> ADP + Phosphatidate (R02240, EC 2.7.1.107). Catalysed by diacylglycerol kinase (ATP): HN018_06230.
* Phosphatidylethanolamine <=> 1,2-Diacyl-sn-glycerol. Phosphatidylethanolamine + H2O <=> 1,2-Diacyl-sn-glycerol + Ethanolamine phosphate (R02052, EC 3.1.4.3). Catalysed by phospholipase C: HN018_07555, HN018_15680.
* Phosphatidylethanolamine <=> Phosphatidyl-N-methylethanolamine. S-Adenosyl-L-methionine + Phosphatidylethanolamine <=> S-Adenosyl-L-homocysteine + Phosphatidyl-N-methylethanolamine (R02056, EC 2.1.1.17). Catalysed by phosphatidylethanolamine/phosphatidyl-N-methylethanolamine N-methyltransferase: HN018_06350, HN018_07745.
* Phosphatidyl-N-methylethanolamine <=> Phosphatidyl-N-dimethylethanolamine. S-Adenosyl-L-methionine + Phosphatidyl-N-methylethanolamine <=> S-Adenosyl-L-homocysteine + Phosphatidyl-N-dimethylethanolamine (R03424, EC 2.1.1.71). Catalysed by phosphatidylethanolamine/phosphatidyl-N-methylethanolamine N-methyltransferase: HN018_06350, HN018_07745.
* Phosphatidyl-N-dimethylethanolamine <=> Phosphatidylcholine. S-Adenosyl-L-methionine + Phosphatidyl-N-dimethylethanolamine <=> S-Adenosyl-L-homocysteine + Phosphatidylcholine (R01320, EC 2.1.1.71). Catalysed by phosphatidylethanolamine/phosphatidyl-N-methylethanolamine N-methyltransferase: HN018_06350, HN018_07745.
* ADP <=> ATP. ATP + NDP <=> ADP + Nucleoside triphosphate (R00331, EC 2.7.4.6). Catalysed by nucleoside-diphosphate kinase: ndk (HN018_14390).
* L-Ornithine <=> L-Glutamate 5-semialdehyde. L-Ornithine + 2-Oxoglutarate <=> L-Glutamate 5-semialdehyde + L-Glutamate (R00667, EC 2.6.1.13). Catalysed by ornithine--oxo-acid transaminase: HN018_18510.
* L-Glutamate 5-semialdehyde <=> L-Glutamyl 5-phosphate. L-Glutamate 5-semialdehyde + Orthophosphate + NADP+ <=> L-Glutamyl 5-phosphate + NADPH + H+ (R03313, EC 1.2.1.41). Catalysed by glutamate-5-semialdehyde dehydrogenase: HN018_16495.
* N-Acetyl-L-glutamate 5-semialdehyde <=> N-Acetyl-L-glutamate 5-phosphate. N-Acetyl-L-glutamate 5-semialdehyde + Orthophosphate + NADP+ <=> N-Acetyl-L-glutamate 5-phosphate + NADPH + H+ (R03443, EC 1.2.1.38). Catalysed by N-acetyl-gamma-glutamyl-phosphate reductase: argC (HN018_08605).
* L-Ornithine <=> Putrescine. L-Ornithine <=> Putrescine + CO2 (R00670, EC 4.1.1.17). Catalysed by ornithine decarboxylase: HN018_14810, HN018_16930.
* S-Adenosylmethioninamine + Putrescine <=> Spermidine. S-Adenosylmethioninamine + Putrescine <=> 5'-Methylthioadenosine + Spermidine (R01920, EC 2.5.1.16). Catalysed by spermidine synthase: speE (HN018_14605).
* sn-Glycerol 3-phosphate <=> Glycerone phosphate. sn-Glycerol 3-phosphate + NAD+ <=> Glycerone phosphate + NADH + H+ (R00842, EC 1.1.1.94). Catalysed by glycerol-3-phosphate dehydrogenase (NAD(P)+): HN018_12350.

Name of this pathway: Biosynthesis of secondary metabolites - Lichenicola cladoniae
KEGG pathway lck01110
